Alcanivorax-pacificus (paromita98/RECONSTRUCTION-OF-GENOME-SCALE-METABOLIC-MODEL): muropeptide degradation
Organism: Isoalcanivorax pacificus
17 reactions and 1 gene.

reaction | equation | compartment | EC | gene rule | PMID
L-cysteinylglycine dipeptidase | H2O + Cys-Gly -> Glycine + L-Cysteine | cytosol | 3.4.11.1, 3.4.1.1 | NZ_CP004387_1_757253_755775 | -
Nalpha-(beta-alanyl)-L-histidine hydrolase | H2O + Carnosine <-> beta-Alanine + L-Histidine | cytosol | 3.4.13.18 | NZ_CP004387_1_757253_755775 | -
alpha-Aminobutyryl histidine hydrolase | H2O + Homocarnosine <-> L-Histidine + GABA | cytosol | 3.4.13.18 | NZ_CP004387_1_757253_755775 | -
L-alanyl-gamma-L-glutamate peptidase | H2O + L-alanine-L-glutamate <-> L-Glutamate + L-Alanine | cytosol | 3.4.13.18 | NZ_CP004387_1_757253_755775 | -
murein L,D-carboxypeptidase (murein5px4p) (periplasm) | H2O + two disacharide linked murein units, pentapeptide crosslinked tetrapeptide (A2pm->D-ala) (middle of chain) <-> Ala-Ala + two disacharide linked murein units, tripeptide crosslinked tetrapeptide (A2pm->D-ala) (middle of chain) | cytosol | 3.4.17.13 | - | -
murein L,D-carboxypeptidase (murein5p5p) (periplasm) | H2O + two linked disacharide pentapeptide murein units (uncrosslinked, middle of chain) <-> Ala-Ala + two linked disacharide pentapeptide and tripeptide murein units (uncrosslinked, middle of chain) | cytosol | 3.4.17.13 | - | -
murein L,D-carboxypeptidase (murein4p4p) (periplasm) | H2O + two linked disacharide tetrapeptide murein units (uncrosslinked, middle of chain) <-> D-Alanine + two linked disacharide tetrapeptide and tripeptide murein units (uncrosslinked, middle of chain) | cytosol | 3.4.17.13 | - | -
murein L,D-carboxypeptidase (murein4p3p) (periplasm) | H2O + two linked disacharide tetrapeptide and tripeptide murein units (uncrosslinked, middle of chain) <-> D-Alanine + two linked disacharide tripeptide murein units (uncrosslinked, middle of chain) | cytosol | 3.4.17.13 | - | -
murein L,D-carboxypeptidase (murein5px3p) (periplasm) | H2O + two disacharide linked murein units, pentapeptide corsslinked tripeptide (A2pm->A2pm) (middle of chain) -> Ala-Ala + two disacharide linked murein units, tripeptide crosslinked tripeptide (A2pm->A2pm) (middle of chain) | cytosol | 3.4.17.13 | - | -
aminopeptidase | H2O + ala-L-asp-L -> L-Alanine + L-Aspartate | cytosol | 3.4.13.18 | NZ_CP004387_1_757253_755775 | -
aminopeptidase | H2O + Gly-Met -> L-Methionine + Glycine | cytosol | 3.4.13.18 | NZ_CP004387_1_757253_755775 | -
aminopeptidase | H2O + gly-asp-L -> L-Aspartate + Glycine | cytosol | 3.4.13.18 | NZ_CP004387_1_757253_755775 | -
aminopeptidase | H2O + Ala-Gln -> L-Glutamine + L-Alanine | cytosol | 3.4.13.18 | NZ_CP004387_1_757253_755775 | -
aminopeptidase | H2O + L-alanylglycine -> L-Alanine + Glycine | cytosol | 3.4.13.18 | NZ_CP004387_1_757253_755775 | -
aminopeptidase | H2O + Ala-His -> L-Alanine + L-Histidine | cytosol | 3.4.13.18 | NZ_CP004387_1_757253_755775 | -
aminopeptidase | H2O + Ala-Leu -> L-Alanine + L-Leucine | cytosol | 3.4.13.18 | NZ_CP004387_1_757253_755775 | -
aminopeptidase | H2O + Gly-Gln -> L-Glutamine + Glycine | cytosol | 3.4.13.18 | NZ_CP004387_1_757253_755775 | -